Organism: Saccharomyces cerevisiae
Category: Metabolic

## Summary
The biosynthesis of cardiolipin (CL) begins in the endoplasmic reticulum. Glycerone phosphate interacts with an NADPH resulting in the release of NADP and glycerol 3-phosphate. Glycerol 3-phosphate reacts with glycerol-3-phosphate O-acyltransferase resulting in the release of 1-acyl-sn-glycerol 3-phosphate (lysophosphatidic acid or LysoPA). The resulting compound reacts with an acyl-CoA via lysophosphatidate acyltransferase, resulting in the release of a phosphatidic acid (PA or 1,2-diacyl-sn-glycerol 3-phosphate). Phosphatidic acid is transported to the mitochondrial outer membrane. Once in, it gets transported into the mitochondrial inner membrane. The phosphatidic acid reacts with cytidine triphosphate through a phosphatidate cytidyltransferase resulting in the release of a CDP-diacylglycerol (CDP-DG). The resulting compound reacts with a glycerol 3-phosphate through a CDP-diacylglycerol-glycerol-3-phosphate 3-phosphatidyltransferase resulting in the release of cytidine monophosphate and phosphatidylglycerophosphate (PGP). PGP reacts with phosphatidylglycerophosphatase GEP4 resulting in the release of phosphatidylglycerol (PG). PG reacts with a CDP-DG through a cardiolipin synthase resulting in the release of CL and cytidine monophosphate. Cardiolipin remodelling begins with the removal of an acyl chain to form 1-monolysocardiolipin (1-MLCL) via the lipase Cld1p. This is followed by the enzyme Taz1p transferring an acyl chain from a phospholipid (e.g. phosphatidylcholine) to reform cardiolipin.

## Steps
1. Hydrogen Ion + Glycerone phosphate + NADPH => NADP + Glycerol 3-phosphate
2. (2E)-Hexadecenoyl-CoA + Glycerol 3-phosphate => Coenzyme A + 1-palmitoylglycerol 3-phosphate; catalyst: Glycerol-3-phosphate O-acyltransferase (GPT2, SCT1)
3. Palmityl-CoA + 1-palmitoylglycerol 3-phosphate => Coenzyme A + PA(10:0/15:1(11Z)); catalyst: oleoyl-CoA: lysophosphatidate acyltransferase (LOA1, ALE1, TGL4, SLC1, TGL5)
4. Transport: PA(10:0/15:1(11Z)) [Mitochondrial Outer Membrane] => PA(10:0/15:1(11Z)) [Inner Membrane]; transporter: Ups1/Mdm35p heterodimer (UPS1, MDM35)
5. Transport: PA(10:0/15:1(11Z)) [Endoplasmic Reticulum] => PA(10:0/15:1(11Z)) [Mitochondrial Outer Membrane]; transporter: ERMES COMPLEX (MMM1, MDM12, MDM10, MDM34)
6. Cytidine triphosphate + Hydrogen Ion + PA(10:0/15:1(11Z)) => Pyrophosphate + CDP-DG(10:0/15:1(11Z)); catalyst: Phosphatidate cytidylyltransferase (CDS1, TAM41); EC 2.7.7.41
7. Glycerol 3-phosphate + CDP-DG(10:0/15:1(11Z)) => Cytidine monophosphate + PGP(16:0/16:0) + Hydrogen Ion; catalyst: CDP-diacylglycerol--glycerol-3-phosphate 3-phosphatidyltransferase (PGS1); EC 2.7.8.5
8. Water + PGP(16:0/16:0) => PG(16:0/16:0) + Phosphate; catalyst: Phosphatidylglycerophosphatase GEP4, mitochondrial (GEP4); EC 3.1.3.27
9. PG(16:0/16:0) + CDP-DG(15:1(9Z)/22:1(9Z)) => Cytidine monophosphate + Hydrogen Ion + CL(10:0/15:1(11Z)/15:1(9Z)/22:1(9Z)); catalyst: Cardiolipin synthase (CMP-forming) (CRD1); EC 2.7.8.41
10. CL(10:0/15:1(11Z)/15:1(9Z)/22:1(9Z)) => CL(10:0/15:1(11Z)/15:1(9Z)/22:1(9Z)) (the change is not specified)
11. CL(10:0/15:1(11Z)/15:1(9Z)/22:1(9Z)) => 1-MLCL(0:0/16:0/16:0/16:0); catalyst: lipase Cldp1 (CENPK1137D_3078)
12. 1-MLCL(0:0/16:0/16:0/16:0) => 2-MLCL(16:0/16:0/16:0/0:0)
13. 2-MLCL(16:0/16:0/16:0/0:0) => 2-MLCL(16:0/16:0/16:0/0:0) (the change is not specified)
14. 2-MLCL(16:0/16:0/16:0/0:0) => CL(10:0/15:1(11Z)/15:1(9Z)/22:1(9Z)); catalyst: transacylase Taz1p (CENPK1137D_1833)

## Proteins
Glycerol-3-phosphate O-acyltransferase 2 (GPT2, P36148); Glycerol-3-phosphate O-acyltransferase 1 (SCT1, P32784); acyl-CoA:lyso-phospholipid acyltransferase (ALE1, Q08548); Probable 1-acyl-sn-glycerol-3-phosphate acyltransferase (SLC1, P33333); Lipase 4 (TGL4, P36165); Lysophosphatidic acid:oleoyl-CoA acyltransferase 1 (LOA1, Q06508); Lipase 5 (TGL5, Q12043); CDP-diacylglycerol--glycerol-3-phosphate 3-phosphatidyltransferase (PGS1, P25578); Phosphatidate cytidylyltransferase, mitochondrial (TAM41, P53230); Phosphatidylglycerophosphatase GEP4, mitochondrial (GEP4, P38812); Protein UPS1, mitochondrial (UPS1, Q05776); Mitochondrial distribution and morphology protein 34 (MDM34, P53083); Phosphatidate cytidylyltransferase (CDS1, P38221); Mitochondrial distribution and morphology protein 35 (MDM35, O60200); Maintenance of mitochondrial morphology protein 1 (MMM1, P41800); Mitochondrial distribution and morphology protein 10 (MDM10, P18409); Mitochondrial distribution and morphology protein 12 (MDM12, Q92328); Cardiolipin synthase (CMP-forming) (CRD1, Q07560); lipase Cldp1 (CENPK1137D_3078, N1P9W4); transacylase Taz1p (CENPK1137D_1833, N1NWI7)

## Metabolites
(2E)-Hexadecenoyl-CoA; 1-MLCL(0:0/16:0/16:0/16:0); 1-palmitoylglycerol 3-phosphate; 2-MLCL(16:0/16:0/16:0/0:0); CDP-DG(10:0/15:1(11Z)); CDP-DG(15:1(9Z)/22:1(9Z)); CL(10:0/15:1(11Z)/15:1(9Z)/22:1(9Z)); Coenzyme A; Cytidine monophosphate; Cytidine triphosphate; Glycerol 3-phosphate; Glycerone phosphate; Hydrogen Ion; NADP; NADPH; PA(10:0/15:1(11Z)); PG(16:0/16:0); PGP(16:0/16:0); Palmityl-CoA; Phosphate; Pyrophosphate; Water

Pathway: Cardiolipin Biosynthesis CL(10:0/15:1(11Z)/15:1(9Z)/22:1(9Z)) (SMP0004124, PW004922)